4 hydroxyphenylacetate catabolism in an organism or community that the file does not name
Subsystem of SRR9206215.asm1 (Gibbons-Lab/2021_microbiome_course_data), a genome-scale metabolic model of an organism or community that the file does not name. It holds 5 reactions and 1 gene.
The model file names no subsystems; reactions are grouped by the subsystem or pathway that their identifiers have in BiGG, VMH, KEGG or MetaCyc, so a group may be only a fragment of its pathway.

reaction | equation | compartment | EC | gene rule | PMID
HPA3MO: 4 hydroxyphenylacetate 3 monooxygenase nadh | 4-Hydroxyphenylacetate + H+ + NADH + O2 => 3-4-Dihydroxyphenylacetate + H2O + NAD+ | cytosol | 1.14.14.9 | - | -
DHPDO: 3 4 dihydroxyphenylacetate 2 3 dioxygenase | 3-4-Dihydroxyphenylacetate + O2 => 2-Hydroxy-5-carboxymethylmuconate-Semialdehyde + H+ | cytosol | 1.13.11.15 | - | -
CMCMSAD: 4 carboxy 2 hydroxymuconate 6 semialdehyde dehydrogenase | 2-Hydroxy-5-carboxymethylmuconate-Semialdehyde + H2O + NAD+ => 5-Carboxymethyl-2-hydroxymuconate + 2 H+ + NADH | cytosol | 1.1.1.312, 1.2.1.60 | - | -
CMHMI: 5 carboxymethyl 2 hydroxymuconate delta isomerase | 5-Carboxymethyl-2-hydroxymuconate => 5-Carboxy-2-oxohept-3-enedioate | cytosol | 5.3.3.10 | - | -
OPTCCL: 5 carboxy 2 oxohept 3 enedioate decarboxylation | 5-Carboxy-2-oxohept-3-enedioate + H+ => 2-Hydroxyhepta-2-4-dienedioate + CO2 | cytosol | - | k141_16_43 | -